One subsystem of Path2Models BMID000000141887, a genome-scale metabolic model of Frankia alni (strain ACN14a): 1 reaction and 6 genes.
The model assigns no subsystems; reactions are grouped by the KEGG pathway of their KEGG reaction, so a group may be only a fragment of its pathway. Arrows are two-way because the pipeline did not curate directions.

1. (1S,2R)-1-C-(indol-3-yl)glycerol 3-phosphate D-glyceraldehyde-3-phosphate-lyase, EC 4.1.2.8, 4.2.1.20
   indole + D-glyceraldehyde 3-phosphate <=> (1S,2R)-1-C-(indol-3-yl)glycerol 3-phosphate(2-)  (intracellular)
   Genes: FRAAL4682 or FRAAL4967 or MetaCyc_GJ82_4613_MONOMER or MetaCyc_GJ82_4614_MONOMER or MetaCyc_GJ82_4897_MONOMER or MetaCyc_GJ82_4898_MONOMER

Genes: FRAAL4682, FRAAL4967, MetaCyc_GJ82_4613_MONOMER, MetaCyc_GJ82_4614_MONOMER, MetaCyc_GJ82_4897_MONOMER, MetaCyc_GJ82_4898_MONOMER

Subsystem: Benzoxazinoid biosynthesis